Pentose and glucuronate interconversions in Firmicutes bacterium CAG:238 (metagenomic species pangenome msp_0392)
Subsystem of Gut microbiome atlas model msp_0392, a genome-scale metabolic model of Firmicutes bacterium CAG:238 (metagenomic species pangenome msp_0392). It holds 14 reactions.
The model file names no subsystems; reactions are grouped by the subsystem or pathway that their identifiers have in BiGG, VMH, KEGG or MetaCyc, so a group may be only a fragment of its pathway.

1. 2,5-dioxopentanoate:NADP+ 5-oxidoreductase, EC 1.2.1.26
   H2O + NADP + 2,5-Dioxopentanoate → NADPH + 2-Oxoglutarate + 2 H+  (cytosol)

2. D-Xylose ketol-isomerase, EC 5.3.1.5
   Xylose ⇌ D-Lyxulose  (cytosol)

3. D-Lyxose ketol-isomerase, EC 5.3.1.15
   D-Lyxulose ⇌ D-Lyxose  (cytosol)

4. D-Altronate hydro-lyase, EC 4.2.1.7
   D-Altronate → H2O + 2-keto-3-deoxygluconate  (cytosol)

5. L-Arabinose ketol-isomerase, EC 5.3.1.4
   L-Arabinose ⇌ L-Ribulose  (cytosol)

6. ATP:L-rhamnulose 1-phosphotransferase, EC 2.7.1.5
   ATP + L-Lyxulose ⇌ ADP + L-Xylulose 1-phosphate  (cytosol)

7. D-Mannonate:NAD+ 5-oxidoreductase, EC 1.1.1.57
   NAD + D-Mannonate ⇌ NADH + H+ + D-Fructuronate  (cytosol)

8. D-Glucuronate ketol-isomerase, EC 5.3.1.12
   Glucuronate ⇌ D-Fructuronate  (cytosol)

9. D-Altronate:NAD+ 3-oxidoreductase, EC 1.1.1.58
   NAD + D-Altronate ⇌ NADH + H+ + D-Tagaturonate  (cytosol)

10. D-Galacturonate ketol-isomerase, EC 5.3.1.12
   D-Galacturonate ⇌ D-Tagaturonate  (cytosol)

11. D-mannonate hydro-lyase, EC 4.2.1.8
   D-Mannonate → H2O + 2-keto-3-deoxygluconate  (cytosol)

12. L-ribulose-5-phosphate 4-epimerase, EC 5.1.3.4
   L-ribulose-5-phosphate ⇌ D-Xylulose5-phosphate  (cytosol)

13. rxn05122, EC 3.2.1.67
   H2O + Digalacturonate → 2 D-Galacturonate  (cytosol)

14. beta-D-Glucuronoside glucuronosohydrolase, EC 3.2.1.31
   H2O + Glucuronide → Alcohol + Glucuronate  (cytosol)